One subsystem of SRR9206423.asm1 (Gibbons-Lab/2021_microbiome_course_data), a genome-scale metabolic model of an organism or community that the file does not name: 36 reactions and 15 genes.
The model file names no subsystems; reactions are grouped by the subsystem or pathway that their identifiers have in BiGG, VMH, KEGG or MetaCyc, so a group may be only a fragment of its pathway.

1. Acetyl-CoA carboxylase, EC 6.4.1.2
   Acetyl-CoA + ATP + Bicarbonate => ADP + H+ + Malonyl CoA + Phosphate  (cytosol)
   Genes: k141_102_23 or k141_102_24 or k141_43_60 or k141_43_61 or k141_81_103 or (k141_102_23 and k141_102_24) or (k141_102_23 and k141_102_25) or (k141_102_23 and k141_43_62) or (k141_102_23 and k141_89_29) or (k141_102_24 and k141_43_61) or (k141_102_23 and k141_102_25 and k141_89_29)

2. Malonyl-CoA-ACP transacylase, EC 2.3.1.-, 2.3.1.0, 2.3.1.39, 2.3.1.85, 2.3.1.86
   Acyl carrier protein + Malonyl CoA <=> CoA + Malonyl-[acyl-carrier protein]  (cytosol)
   Genes: k141_86_95 or (k141_133_59 and k141_86_95)

3. Acyl-CoA dehydrogenase (hexanoyl-CoA), EC 1.3.99.3
   FAD + Hexanoyl-CoA (n-C6:0CoA) <=> FADH2 + Trans-Hex-2-enoyl-CoA  (cytosol)
   Genes: k141_66_3

4. 3-hydroxyacyl-CoA dehydratase (3-hydroxyhexanoyl-CoA), EC 4.2.1.17, 4.2.1.74
   (S)-3-Hydroxyhexanoyl-CoA <=> H2O + Trans-Hex-2-enoyl-CoA  (cytosol)
   Genes: k141_122_22

5. Acyl-CoA dehydrogenase (octanoyl-CoA), EC 1.3.3.6, 1.3.8.7, 1.3.8.8, 1.3.99.-, 1.3.99.3
   FAD + Octanoyl-CoA (n-C8:0CoA) <=> FADH2 + Trans-Oct-2-enoyl-CoA  (cytosol)
   Genes: k141_66_3

6. 3-hydroxyacyl-CoA dehydratase (3-hydroxyoctanoyl-CoA), EC 4.2.1.17, 4.2.1.74
   (S)-3-Hydroxyoctanoyl-CoA <=> H2O + Trans-Oct-2-enoyl-CoA  (cytosol)
   Genes: k141_122_22

7. Acyl-CoA dehydrogenase (decanoyl-CoA), EC 1.3.99.3
   Decanoyl-CoA (n-C10:0CoA) + FAD <=> Trans-Dec-2-enoyl-CoA + FADH2  (cytosol)
   Genes: k141_66_3

8. 3-hydroxyacyl-CoA dehydratase (3-hydroxydecanoyl-CoA), EC 4.2.1.17, 4.2.1.74
   (S)-3-Hydroxydecanoyl-CoA <=> Trans-Dec-2-enoyl-CoA + H2O  (cytosol)
   Genes: k141_122_22

9. Acyl-CoA dehydrogenase (dodecanoyl-CoA), EC 1.3.3.6, 1.3.8.7, 1.3.8.8, 1.3.99.-, 1.3.99.3
   Dodecanoyl-CoA (n-C12:0CoA) + FAD <=> Trans-Dodec-2-enoyl-CoA + FADH2  (cytosol)
   Genes: k141_66_3

10. 3-hydroxyacyl-CoA dehydratase (3-hydroxydodecanoyl-CoA), EC 4.2.1.17, 4.2.1.74
   (S)-3-Hydroxydodecanoyl-CoA <=> Trans-Dodec-2-enoyl-CoA + H2O  (cytosol)
   Genes: k141_122_22

11. Acyl-CoA dehydrogenase (tetradecanoyl-CoA), EC 1.3.3.6, 1.3.8.7, 1.3.8.8, 1.3.8.9, 1.3.99.-, 1.3.99.3
   FAD + Tetradecanoyl-CoA (n-C14:0CoA) <=> FADH2 + Trans-Tetradec-2-enoyl-CoA  (cytosol)
   Genes: k141_66_3

12. 3-cis-2-trans-enoyl-CoA isomerase, EC 5.3.3.8
   Tetradecenoyl-CoA (n-C14:1CoA) <=> Trans-Tetradec-2-enoyl-CoA  (cytosol)
   Genes: k141_122_22

13. 3-hydroxyacyl-CoA dehydratase (3-hydroxytetradecanoyl-CoA), EC 4.2.1.17, 4.2.1.74
   (S)-3-Hydroxytetradecanoyl-CoA <=> H2O + Trans-Tetradec-2-enoyl-CoA  (cytosol)
   Genes: k141_122_22

14. Acyl-CoA dehydrogenase (hexadecanoyl-CoA), EC 1.3.3.6, 1.3.8.7, 1.3.8.8, 1.3.8.9, 1.3.99.-, 1.3.99.3
   FAD + Palmitoyl-CoA (n-C16:0CoA) <=> FADH2 + Trans-Hexadec-2-enoyl-CoA  (cytosol)
   Genes: k141_66_3

15. 3-cis-2-trans-enoyl-CoA isomerase, EC 5.3.3.8
   Hexadecenoyl-CoA (n-C16:1CoA) <=> Trans-Hexadec-2-enoyl-CoA  (cytosol)
   Genes: k141_122_22

16. 3-hydroxyacyl-CoA dehydratase (3-hydroxyhexadecanoyl-CoA), EC 4.2.1.17, 4.2.1.74
   (S)-3-Hydroxyhexadecanoyl-CoA <=> H2O + Trans-Hexadec-2-enoyl-CoA  (cytosol)
   Genes: k141_122_22

17. Acyl-CoA dehydrogenase (octadecanoyl-CoA)
   FAD + Stearoyl-CoA (n-C18:0CoA) <=> FADH2 + Trans-Octadec-2-enoyl-CoA  (cytosol)
   Genes: k141_66_3

18. 3-cis-2-trans-enoyl-CoA isomerase, EC 5.3.3.8
   Octadecenoyl-CoA (n-C18:1CoA) <=> Trans-Octadec-2-enoyl-CoA  (cytosol)
   Genes: k141_122_22

19. 3-hydroxyacyl-CoA dehydratase (3-hydroxyoctadecanoyl-CoA), EC 4.2.1.134, 4.2.1.17
   (S)-3-Hydroxyoctadecanoyl-CoA <=> H2O + Trans-Octadec-2-enoyl-CoA  (cytosol)
   Genes: k141_122_22

20. 3-hydroxyacyl-CoA dehydratase (3-hydroxybutanoyl-CoA), EC 4.2.1.150, 4.2.1.17, 4.2.1.55
   (S)-3-Hydroxybutanoyl-CoA <=> Crotonoyl-CoA + H2O  (cytosol)
   Genes: k141_122_22

21. Acyl-CoA dehydrogenase (butanoyl-CoA)
   Crotonoyl-CoA + FADH2 => Butanoyl-CoA + FAD  (cytosol)
   Genes: k141_66_1 or k141_66_2 or k141_66_3

22. Acetyl-CoA C-acyltransferase (butanoyl-CoA) (r), EC 2.3.1.16, 2.3.1.9
   Acetyl-CoA + Butanoyl-CoA <=> 3-Oxohexanoyl-CoA + CoA  (cytosol)

23. Acyl-CoA dehydrogenase (butanoyl-CoA), EC 1.3.3.6, 1.3.8.1, 1.3.8.7, 1.3.99.-, 1.3.99.3
   Butanoyl-CoA + FAD => Crotonoyl-CoA + FADH2  (cytosol)
   Genes: k141_66_3

24. 3-hydroxyacyl-CoA dehydrogenase (acetoacetyl-CoA), EC 1.1.1.35
   (S)-3-Hydroxybutanoyl-CoA + NAD+ => Acetoacetyl-CoA + H+ + NADH  (cytosol)
   Genes: k141_33_67

25. 3-hydroxyacyl-CoA dehydrogenase (3-oxohexanoyl-CoA), EC 1.1.1.211, 1.1.1.35
   (S)-3-Hydroxyhexanoyl-CoA + NAD+ => 3-Oxohexanoyl-CoA + H+ + NADH  (cytosol)
   Genes: k141_33_67

26. 3-hydroxyacyl-CoA dehydrogenase (3-oxooctanoyl-CoA), EC 1.1.1.211, 1.1.1.35
   (S)-3-Hydroxyoctanoyl-CoA + NAD+ => 3-Oxooctanoyl-CoA + H+ + NADH  (cytosol)
   Genes: k141_33_67

27. 3-hydroxyacyl-CoA dehydrogenase (3-oxodecanoyl-CoA), EC 1.1.1.211, 1.1.1.35
   (S)-3-Hydroxydecanoyl-CoA + NAD+ => 3-Oxodecanoyl-CoA + H+ + NADH  (cytosol)
   Genes: k141_33_67

28. 3-hydroxyacyl-CoA dehydrogenase (3-oxododecanoyl-CoA), EC 1.1.1.211, 1.1.1.35
   (S)-3-Hydroxydodecanoyl-CoA + NAD+ => 3-Oxododecanoyl-CoA + H+ + NADH  (cytosol)
   Genes: k141_33_67

29. 3-hydroxyacyl-CoA dehydrogenase (3-oxotetradecanoyl-CoA), EC 1.1.1.211, 1.1.1.35
   (S)-3-Hydroxytetradecanoyl-CoA + NAD+ => 3-Oxotetradecanoyl-CoA + H+ + NADH  (cytosol)
   Genes: k141_33_67

30. Acetyl-CoA C-acyltransferase (3-oxovaleryl-CoA)
   Acetyl-CoA + Propanoyl-CoA <=> 3-Ocopentanoyl-CoA + CoA  (cytosol)

31. 3-hydroxyacyl-CoA dehydrogenase (3-hydroxyacyl-CoA dehydrogenase (3-oxovaleryl-CoA))
   3-Ocopentanoyl-CoA + H+ + NADH <=> 3-Hydroxypentoyl-CoA + NAD+  (cytosol)
   Genes: k141_33_67

32. 3-hydroxyacyl-CoA dehydratase (3-hydroxypentanoyl-CoA)
   3-Hydroxypentoyl-CoA <=> H2O + Pent-2-enoyl-CoA  (cytosol)
   Genes: k141_122_22

33. 3-hydroxyacyl-CoA dehydrogenase (3-oxohexadecanoyl-CoA), EC 1.1.1.211, 1.1.1.35
   3-Oxohexadecanoyl-CoA + H+ + NADH <=> (S)-3-Hydroxyhexadecanoyl-CoA + NAD+  (cytosol)

34. 3-hydroxyacyl-CoA dehydrogenase (3-oxohexadecanoyl-CoA), EC 1.1.1.211, 1.1.1.35
   (S)-3-Hydroxyhexadecanoyl-CoA + NAD+ => 3-Oxohexadecanoyl-CoA + H+ + NADH  (cytosol)
   Genes: k141_33_67

35. 3-hydroxyacyl-CoA dehydrogenase (3-oxooctadecanoyl-CoA), peroxisomal, EC 1.1.1.35
   3-Oxooctadecanoyl-CoA + H+ + NADH <=> (S)-3-Hydroxyoctadecanoyl-CoA + NAD+  (cytosol)

36. 3-hydroxyacyl-CoA dehydrogenase (3-oxooctadecanoyl-CoA), EC 1.1.1.35
   (S)-3-Hydroxyoctadecanoyl-CoA + NAD+ => 3-Oxooctadecanoyl-CoA + H+ + NADH  (cytosol)
   Genes: k141_122_22

Subsystem: Membrane Lipid Metabolism